Cardiolipin Biosynthesis CL(i-13:0/i-15:0/i-17:0/i-24:0) (SMP0058078, PW059003)

Organism: Homo sapiens
Category: Disease

Description:
Cardiolipin (CL) is an important component of the inner mitochondrial membrane where it constitutes about 20% of the total lipid composition. It is essential for the optimal function of numerous enzymes that are involved in mitochondrial energy metabolism. (Wikipedia) Cardiolipin biosynthesis occurs mainly in the mitochondria, but there also exists an alternative synthesis route for CDP-diacylglycerol that takes place in the endoplasmic reticulum. This second route may supplement this pathway. All membrane-localized enzymes are coloured dark green in the image. First, dihydroxyacetone phosphate (or glycerone phosphate) from glycolysis is used by the cytosolic enzyme glycerol-3-phosphate dehydrogenase [NAD(+)] to synthesize sn-glycerol 3-phosphate. Second, the mitochondrial outer membrane enzyme glycerol-3-phosphate acyltransferase esterifies an acyl-group to the sn-1 position of sn-glycerol 3-phosphate to form 1-acyl-sn-glycerol 3-phosphate (lysophosphatidic acid or LPA). Third, the enzyme 1-acyl-sn-glycerol-3-phosphate acyltransferase converts LPA into phosphatidic acid (PA or 1,2-diacyl-sn-glycerol 3-phosphate) by esterifying an acyl-group to the sn-2 position of the glycerol backbone. PA is then transferred to the inner mitochondrial membrane to continue cardiolipin synthesis. Fourth, magnesium-dependent phosphatidate cytidylyltransferase catalyzes the conversion of PA into CDP-diacylglycerol. Fifth, CDP-diacylglycerol--glycerol-3-phosphate 3-phosphatidyltransferase synthesizes phosphatidylglycerophosphate (PGP). Sixth, phosphatidylglycerophosphatase and protein-tyrosine phosphatase dephosphorylates PGP to form phosphatidylglycerol (PG). Last, cardiolipin synthase catalyzes the synthesis of cardiolipin by transferring a phosphatidyl group from a second CDP-diacylglycerol to PG. It requires a divalent metal cation cofactor. Newly synthesized cardiolipins undergo remodeling, a process carried out by the enzyme tafazzin. A mutated tafazzin gene disrupts this post-synthetic remodeling and causes Barth syndrome (BTHS), an X-linked human disease (PMID: 16973164). BTHS patients seem to lack acyl specificity and consequently, many potential cardiolipin species can exist (PMID: 16226238).

Reactions:
1. NADH + Dihydroxyacetone phosphate + Hydrogen Ion => NAD + Glycerol 3-phosphate; catalysed by Glycerol-3-phosphate dehydrogenase [NAD(+)], cytoplasmic (GPD1)
2. Isotridecanoyl-CoA + Glycerol 3-phosphate => Coenzyme A + LPA(i-13:0/0:0); catalysed by Glycerol-3-phosphate acyltransferase 1, mitochondrial (GPAM)
3. LPA(i-13:0/0:0) + Isopentadecanoyl-CoA => Coenzyme A + PA(i-13:0/i-15:0); catalysed by 1-acyl-sn-glycerol-3-phosphate acyltransferase epsilon (AGPAT5)
4. PA(i-13:0/i-15:0) + Cytidine triphosphate => CDP-DG(i-13:0/i-15:0) + Pyrophosphate; catalysed by Phosphatidate cytidylyltransferase 2 (CDS2); EC 2.7.7.41
5. CDP-DG(i-13:0/i-15:0) + Glycerol 3-phosphate => Cytidine monophosphate + PGP(i-13:0/i-15:0); catalysed by CDP-diacylglycerol--glycerol-3-phosphate 3-phosphatidyltransferase, mitochondrial (PGS1); EC 2.7.8.5
6. Water + PGP(i-13:0/i-15:0) => PG(i-13:0/i-15:0) + Phosphate; catalysed by Phosphatidylglycerophosphatase and protein-tyrosine phosphatase 1 (PTPMT1)
7. PG(i-13:0/i-15:0) + CDP-DG(i-17:0/i-24:0) => Cytidine monophosphate + CL(i-13:0/i-15:0/i-17:0/i-24:0); catalysed by Cardiolipin synthase (CRLS1)

Linked pathways:
Glycolysis via Dihydroxyacetone phosphate

Proteins:
Phosphatidate cytidylyltransferase 2 (CDS2, O95674); Cardiolipin synthase (CRLS1, Q9UJA2); CDP-diacylglycerol--glycerol-3-phosphate 3-phosphatidyltransferase, mitochondrial (PGS1, Q32NB8); Glycerol-3-phosphate acyltransferase 1, mitochondrial (GPAM, Q9HCL2); Glycerol-3-phosphate dehydrogenase [NAD(+)], cytoplasmic (GPD1, P21695); Phosphatidylglycerophosphatase and protein-tyrosine phosphatase 1 (PTPMT1, Q8WUK0); 1-acyl-sn-glycerol-3-phosphate acyltransferase epsilon (AGPAT5, Q9NUQ2)

Metabolites:
CDP-DG(i-13:0/i-15:0); CDP-DG(i-17:0/i-24:0); CL(i-13:0/i-15:0/i-17:0/i-24:0); Coenzyme A; Cytidine monophosphate; Cytidine triphosphate; Dihydroxyacetone phosphate; Glycerol 3-phosphate; Hydrogen Ion; Isopentadecanoyl-CoA; Isotridecanoyl-CoA; LPA(i-13:0/0:0); NAD; NADH; PA(i-13:0/i-15:0); PG(i-13:0/i-15:0); PGP(i-13:0/i-15:0); Phosphate; Pyrophosphate; Water

References:
PMID 16678169, PMID 21173190, PMID 22409430, PMID 18238778, PMID 16460752, PMID 24549054, PMID 7772607, PMID 14702039, PMID 17974005